Pathway: Glycine, serine and threonine metabolism - Brachybacterium sp. P6-10-X1
KEGG pathway brx00260
Organism: Brachybacterium sp. P6-10-X1 (Prokaryotes > Bacteria > Actinomycetota > Brachybacterium)
Derived from the reference map by orthology, which does not show that the pathway is active here.
Only part of this genome's gene assignments is listed here.
Class: Metabolism > Amino acid metabolism

Threonine biosynthesis, aspartate => homoserine => threonine (module M00018, complete in this genome):
(1) L-Aspartate => 4-Phospho-L-aspartate. ATP + L-Aspartate <=> ADP + 4-Phospho-L-aspartate (R00480, EC 2.7.2.4). Catalysed by aspartate kinase: BH708_10850.
(2) 4-Phospho-L-aspartate => L-Aspartate 4-semialdehyde. L-Aspartate 4-semialdehyde + Orthophosphate + NADP+ <=> 4-Phospho-L-aspartate + NADPH + H+ (R02291, EC 1.2.1.11). Catalysed by aspartate-semialdehyde dehydrogenase: BH708_10845.
(3) L-Aspartate 4-semialdehyde <=> L-Homoserine. L-Homoserine + NAD+ <=> L-Aspartate 4-semialdehyde + NADH + H+ (R01773, EC 1.1.1.3). Catalysed by homoserine dehydrogenase: BH708_05685. Alternatively: L-Homoserine + NADP+ <=> L-Aspartate 4-semialdehyde + NADPH + H+ (R01775, EC 1.1.1.3). Catalysed by homoserine dehydrogenase: BH708_05685.
(4) L-Homoserine => O-Phospho-L-homoserine. ATP + L-Homoserine <=> ADP + O-Phospho-L-homoserine (R01771, EC 2.7.1.39). Catalysed by homoserine kinase: BH708_05675.
(5) O-Phospho-L-homoserine => L-Threonine. O-Phospho-L-homoserine + H2O <=> L-Threonine + Orthophosphate (R01466, EC 4.2.3.1). Catalysed by threonine synthase: BH708_05680.

Ectoine biosynthesis, aspartate => ectoine (module M00033, complete in this genome):
(1) L-Aspartate => 4-Phospho-L-aspartate. Reaction R00480 (BH708_10850), as in step 1 of module M00018.
(2) 4-Phospho-L-aspartate => L-Aspartate 4-semialdehyde. Reaction R02291 (BH708_10845), as in step 2 of module M00018.
(3) L-Aspartate 4-semialdehyde => L-2,4-Diaminobutanoate. L-Glutamate + L-Aspartate 4-semialdehyde <=> 2-Oxoglutarate + L-2,4-Diaminobutanoate (R06977, EC 2.6.1.76). Catalysed by diaminobutyrate-2-oxoglutarate transaminase: BH708_02265, BH708_08980.
(4) L-2,4-Diaminobutanoate => N(gamma)-Acetyldiaminobutyrate. Reaction R06978.
(5) N(gamma)-Acetyldiaminobutyrate => Ectoine. N(gamma)-Acetyldiaminobutyrate <=> H2O + Ectoine (R06979, EC 4.2.1.108). Catalysed by L-ectoine synthase: ectC (BH708_08985).

Glycine cleavage system (module M00621, complete in this genome):
(1) Glycine + Lipoylprotein <=> [Protein]-S8-aminomethyldihydrolipoyllysine + CO2 (R03425, EC 1.4.4.2). Catalysed by glycine cleavage system P protein (glycine dehydrogenase): BH708_00610.
(2) [Protein]-S8-aminomethyldihydrolipoyllysine + Tetrahydrofolate <=> Dihydrolipoylprotein + 5,10-Methylenetetrahydrofolate + Ammonia (R04125, EC 2.1.2.10). Catalysed by glycine cleavage system T protein (aminomethyltransferase): BH708_00600.
(3) Dihydrolipoylprotein => Lipoylprotein. Dihydrolipoylprotein + NAD+ <=> Lipoylprotein + NADH + H+ (R03815, EC 1.8.1.4). Catalysed by dihydrolipoyl dehydrogenase: BH708_03655.
(4) From the substrate of step 2: Glycine + Tetrahydrofolate => Ammonia + 5,10-Methylenetetrahydrofolate. Glycine + Tetrahydrofolate + NAD+ <=> 5,10-Methylenetetrahydrofolate + Ammonia + CO2 + NADH + H+ (R01221, EC 1.4.1.27). Catalysed by glycine cleavage system P protein (glycine dehydrogenase): BH708_00610; dihydrolipoyl dehydrogenase: BH708_03655; glycine cleavage system T protein (aminomethyltransferase): BH708_00600; glycine cleavage system H protein: BH708_00605.

Serine biosynthesis, glycerate-3P => serine (module M00020, partly present):
(1) 3-Phospho-D-glycerate <=> 3-Phosphonooxypyruvate. 3-Phospho-D-glycerate + NAD+ <=> 3-Phosphonooxypyruvate + NADH + H+ (R01513, EC 1.1.1.95). Catalysed by D-3-phosphoglycerate dehydrogenase / 2-oxoglutarate reductase: BH708_01375, BH708_05375, BH708_14075.
(2) 3-Phosphonooxypyruvate <=> O-Phospho-L-serine. O-Phospho-L-serine + 2-Oxoglutarate <=> 3-Phosphonooxypyruvate + L-Glutamate (R04173, EC 2.6.1.52). Catalysed by phosphoserine aminotransferase: BH708_01205.
(3) O-Phospho-L-serine => L-Serine. Reaction R00582.

Further reactions:
- Glycine <=> L-Serine. 5,10-Methylenetetrahydrofolate + Glycine + H2O <=> Tetrahydrofolate + L-Serine (R00945, EC 2.1.2.1). Catalysed by glycine hydroxymethyltransferase: BH708_06905.
- L-Serine => Pyruvate. L-Serine <=> Pyruvate + Ammonia (R00220, EC 4.3.1.17). Catalysed by L-serine dehydratase: BH708_00730.
- Betaine => N,N-Dimethylglycine. Betaine + L-Homocysteine <=> N,N-Dimethylglycine + L-Methionine (R02821, EC 2.1.1.5). Catalysed by betaine-homocysteine S-methyltransferase: BH708_15645.
- Glycine <=> L-2-Amino-3-oxobutanoic acid. Acetyl-CoA + Glycine <=> CoA + L-2-Amino-3-oxobutanoic acid (R00371, EC 2.3.1.29). Catalysed by glycine C-acetyltransferase: BH708_06240.
- Aminoacetone => Methylglyoxal. Aminoacetone + H2O + Oxygen <=> Methylglyoxal + Ammonia + Hydrogen peroxide (R02529, EC 1.4.3.21). Catalysed by primary-amine oxidase: BH708_14250.
- L-Serine => L-Tryptophan. L-Serine + Indoleglycerol phosphate <=> L-Tryptophan + D-Glyceraldehyde 3-phosphate + H2O (R02722, EC 4.2.1.20). Catalysed by tryptophan synthase alpha chain: BH708_01920.
- D-Glycerate => 2-Phospho-D-glycerate. D-Glycerate + ATP <=> 2-Phospho-D-glycerate + ADP (R08572, EC 2.7.1.165). Catalysed by glycerate 2-kinase: BH708_06315.
- 2-Phospho-D-glycerate <=> 3-Phospho-D-glycerate (R01518, EC 5.4.2.11). Catalysed by 2,3-bisphosphoglycerate-dependent phosphoglycerate mutase: BH708_18245.

Modules complete in this genome:
- Ectoine biosynthesis, aspartate => ectoine (M00033)
- Threonine biosynthesis, aspartate => homoserine => threonine (M00018)
- Glycine cleavage system (M00621)
